SRR9222173.asm1 (Gibbons-Lab/2021_microbiome_course_data): Amino acids and related molecules
Organism: an organism or community that the file does not name
20 reactions and 14 genes.
The model file names no subsystems; reactions are grouped by the subsystem or pathway that their identifiers have in BiGG, VMH, KEGG or MetaCyc, so a group may be only a fragment of its pathway.

1. Tetrahydrodipicolinate acetyltransferase (APATi), EC 2.3.1.-, 2.3.1.89
   Acetyl-CoA + H2O + 2,3,4,5-Tetrahydrodipicolinate <-> N Acetyl L 2 amino 6 oxopimelate + Coenzyme A  (cytosol)
   Genes: k141_77_530

2. Acetyl L L diaminopimelate aminotransferase (APTA1i)
   N Acetyl L 2 amino 6 oxopimelate + L-Glutamate -> N6 Acetyl LL 2 6 diaminopimelate + 2-Oxoglutarate  (cytosol)
   Genes: k141_48_370

3. N6 acetyl LL 2 6 diaminoheptanedioate amidohydrolase (ADPDA)
   N6 Acetyl LL 2 6 diaminopimelate + H2O <-> LL-2,6-Diaminoheptanedioate + Acetate  (cytosol)

4. Histidinol phosphate transaminase (HSTPTr), EC 2.6.1.9
   L-Glutamate + 3-(Imidazol-4-yl)-2-oxopropyl phosphate <-> 2-Oxoglutarate + L-Histidinol phosphate  (cytosol)
   Genes: k141_82_218

5. Ornithine transaminase (ORNTA_1), EC 2.6.1.13
   2-Oxoglutarate + L Ornithine -> L-Glutamate 5-semialdehyde + L-Glutamate  (cytosol)
   Genes: k141_76_63

6. Arginase (ARGN_1), EC 3.5.3.1
   L-Arginine + H2O -> L Ornithine + Urea  (cytosol)
   Genes: k141_76_64

7. Dihydroxy acid dehydratase  2 3 dihydroxy 3 methylpentanoate (DHAD3)
   (R)-2,3-Dihydroxy-3-methylpentanoate -> R 2 Oxo 3 methylpentanoate + H2O  (cytosol)
   Genes: k141_77_299

8. Isoleucine dehydrogenase (ILEDHr), EC 1.4.1.20, 1.4.1.9
   H2O + L-Isoleucine + Nicotinamide adenine dinucleotide <-> R 2 Oxo 3 methylpentanoate + H+ + Nicotinamide adenine dinucleotide - reduced + Ammonium  (cytosol)

9. 3 hydroxyisobutyrate dehydrogenase (HIBD)
   3-Hydroxy-2-methylpropanoate + Nicotinamide adenine dinucleotide -> 2-Methyl-3-oxopropanoate + H+ + Nicotinamide adenine dinucleotide - reduced  (cytosol)

10. Imidazole glycerol 3 phosphate synthase (IG3PS_1), EC 2.4.2.-, 4.1.3.-
   L-Glutamine + 5-[(5-phospho-1-deoxyribulos-1-ylamino)methylideneamino]-1-(5-phosphoribosyl)imidazole-4-carboxamide -> 5-Amino-1-(5-Phospho-D-ribosyl)imidazole-4-carboxamide + D-erythro-1-(Imidazol-4-yl)glycerol 3-phosphate + L-Glutamate + H+  (cytosol)
   Genes: k141_77_355

11. Imidazoleglycerol phosphate dehydratase (IGPDH_1), EC 4.2.1.19
   D-erythro-1-(Imidazol-4-yl)glycerol 3-phosphate -> H2O + 3-(Imidazol-4-yl)-2-oxopropyl phosphate  (cytosol)
   Genes: k141_82_219

12. Imidazolonepropionase (IZPN_1), EC 3.5.2.7
   4-Imidazolone-5-propanoate + H2O -> N-Formimidoyl-L-glutamate  (cytosol)
   Genes: k141_48_227

13. L methionine S oxide reductase  trdrd (METSR_S1), EC 1.8.4.13, 1.8.4.14
   L Methionine S oxide + Reduced thioredoxin -> H2O + L-Methionine + Oxidized thioredoxin  (cytosol)
   Genes: k141_77_333

14. L methionine R oxide  H2O2 (METSR_R2)
   Hydrogen peroxide + L-Methionine -> H2O + L methionine R oxide  (cytosol)
   Genes: k141_77_333

15. L methionine R oxide reductase  trdrd (METSR_R1)
   L methionine R oxide + Reduced thioredoxin -> H2O + L-Methionine + Oxidized thioredoxin  (cytosol)
   Genes: k141_77_333

16. Phosphoribosyl AMP cyclohydrolase (PRAMPC_1), EC 3.5.4.19
   H2O + 1-(5-Phosphoribosyl)-AMP -> 1-(5-Phosphoribosyl)-5-[(5-phosphoribosylamino)methylideneamino]imidazole-4-carboxamide  (cytosol)
   Genes: k141_77_354

17. 5 deoxyribos 5 ylhomocysteinase (RHCYS), EC 4.4.1.21
   H2O + S-Ribosyl-L-homocysteine -> L-Homocysteine + D-Ribose  (cytosol)

18. O succinylhomoserine lyase  methanethiol (SHSL3), EC 4.2.99.9
   Methanethiol + O-Succinyl-L-homoserine -> H+ + L-Methionine + Succinate  (cytosol)
   Genes: k141_48_115

19. Tryptophanase  L cysteine (TRPAS1), EC 4.4.1.1, 4.4.1.28, 4.4.1.8
   L-Cysteine + H2O -> Hydrogen sulfide + Ammonium + Pyruvate  (cytosol)
   Genes: k141_76_188

20. 2 keto 4 methylthiobutyrate transamination (UNK5)
   2-keto-4-methylthiobutyrate + L-Aspartate -> L-Methionine + Oxaloacetate  (cytosol)
   Genes: k141_24_48

Genes: k141_77_530, k141_48_370, k141_76_64, k141_77_299, k141_82_218, k141_77_355, k141_82_219, k141_48_227, k141_77_333, k141_76_63, k141_77_354, k141_48_115, k141_76_188, k141_24_48